2014_09_19_dead (marichards/methanococcus): Cysteine and methionine metabolism
Organism: an organism or community that the file does not name
17 reactions and 14 genes.
The model file names no subsystems; reactions are grouped by the subsystem or pathway that their identifiers have in BiGG, VMH, KEGG or MetaCyc, so a group may be only a fragment of its pathway.

1. O-Acetyl-L-homoserine acetate-lyase (adding methanethiol) (rxn00952_c0), EC 2.5.1.49, 4.2.99.8, 4.2.99.10
   O-Acetyl-L-homoserine + H2S → H + Homocysteine + Acetate  (cytosol)
   Genes: mmp0012

2. 5-Methyltetrahydropteroyltri-L-glutamate:L-homocysteine (rxn03052_c0), EC 2.1.1.14
   Homocysteine + 5-Methyltetrahydropteroyltri-L-glutamate ⇌ L-Methionine + Tetrahydropteroyltri-L-glutamate  (cytosol)
   Genes: mmp0401

3. ATP:L-methione S-adenosyltransferase (rxn00126_c0), EC 2.5.1.6
   L-Methionine + H2O + ATP → Phosphate + PPi + S-Adenosyl-L-methionine  (cytosol)
   Genes: mmp1640

4. S-Adenosyl-L-methionine carboxy-lyase (rxn00127_c0), EC 4.1.1.50
   H + S-Adenosyl-L-methionine → CO2 + S-Adenosylmethioninamine  (cytosol)
   Genes: mmp1583

5. S-Adenosylmethioninamine:putrescine 3-aminopropyltransferase (rxn01406_c0), EC 2.5.1.16
   Putrescine + S-Adenosylmethioninamine → H + 5-Methylthioadenosine + Spermidine  (cytosol)
   Genes: mmp1584

6. 5'-Methylthioadenosine:orthophosphate (rxn01022_c0), EC 2.4.2.28
   H + Phosphate + 5-Methylthioadenosine ⇌ Adenine + methylthioribose-1-phosphate  (cytosol)
   Genes: mmp0185

7. 5-Methylthio-5-deoxy-D-ribose-1-phosphate ketol-isomerase (rxn03057_c0), EC 5.3.1.23
   methylthioribose-1-phosphate ⇌ methylthioribulose-1-phosphate  (cytosol)
   Genes: mmp1618

8. S-Methyl-5-thio-D-ribulose-1-phosphate hydro-lyase (rxn05104_c0), EC 4.2.1.109
   methylthioribulose-1-phosphate → H2O + 2_3-diketo5-methylthio-1-phosphopentane  (cytosol)
   Genes: mmp1187

9. S-Adenosylmethioninamine:putrescine 3-aminopropyltransferase (rxn02061_c0), EC 2.5.1.16, 2.5.1.22
   H + 5-Methylthioadenosine + Spermine → Spermidine + S-Adenosylmethioninamine  (cytosol)

10. L-methionine:oxidized-thioredoxin S-oxidoreductase (rxn06077_c0), EC 1.8.4.13, 1.8.4.14
   Oxidized thioredoxin + L-Methionine + H2O ⇌ Reduced thioredoxin + L-Methionine_S-oxide  (cytosol)
   Genes: mmp0848

11. O-Acetyl-L-homoserine acetate-lyase (adding methanethiol) (rxn06078_c0), EC 2.5.1.49
   O-Acetyl-L-homoserine + H2S2O3 + Reduced thioredoxin → Oxidized thioredoxin + Homocysteine + Sulfite + Acetate  (cytosol)
   Genes: mmp0012

12. S-Adenosyl-L-homocysteine hydrolase (rxn00141_c0), EC 3.3.1.1
   H2O + S-Adenosyl-homocysteine ⇌ Homocysteine + Adenosine  (cytosol)
   Genes: mmp0920

13. 5-Methyltetrahydrofolate:L-homocysteine S-methyltransferase (rxn00693_c0), EC 2.1.1.13, 2.1.1.14
   Homocysteine + 5-Methyltetrahydrofolate → L-Methionine + Tetrahydrofolate  (cytosol)
   Genes: mmp1151 and mmp0829

14. Succinyl-CoA:L-homoserine O-succinyltransferase (rxn01304_c0), EC 2.3.1.46
   L-Homoserine + Succinyl-CoA → CoA + O-Succinyl-L-homoserine  (cytosol)

15. O-Succinyl-L-homoserine succinate-lyase (adding cysteine) (rxn05957_c0), EC 2.5.1.48, 4.2.99.9, 2.5.1.-
   H2S + O-Succinyl-L-homoserine → H + Homocysteine + Succinate  (cytosol)
   Genes: mmp0012

16. 2-keto-4-methylthiobutyrate transamination (rxn05108_c0), EC 2.6.1.5, 2.6.1.57
   L-Glutamate + 4-methylthio_2-oxobutyrate → L-Methionine + 2-Oxoglutarate  (cytosol)
   Genes: mmp1527

17. (R)-2-hydroxyacid:NAD+ oxidoreductase (rxn04934_c0), EC 1.1.1.272
   NAD + (2R)-3-sulfolactate ⇌ H + NADH + 3-sulfopyruvate  (cytosol)
   Genes: mmp1133

Genes: mmp0012, mmp0401, mmp1584, mmp0185, mmp1618, mmp1640, mmp1583, mmp0920, mmp0848, mmp1151, mmp0829, mmp1527, mmp1187, mmp1133